Halo_GEM_v1.1 (Halo-GEM): Threonine and Lysine Metabolism
Organism: an organism that the file does not name
15 reactions and 16 genes.

reaction | equation | compartment | EC | gene rule | PMID
L-allo-Threonine Aldolase | L-Allo-threonine => Acetaldehyde + Glycine | cytosol | - | TD01GL002593 or TD01GL000854 | -
Succinyldiaminopimelate transaminase | 2-Oxoglutarate + N-Succinyl-LL-2,6-diaminoheptanedioate <=> L-Glutamate + N-Succinyl-2-L-amino-6-oxoheptanedioate | cytosol | 2.6.1.17 | TD01GL002787 or TD01GL002006 or TD01GL003369 or TD01GL000520 | -
Succinyl-diaminopimelate desuccinylase | H2O + N-Succinyl-LL-2,6-diaminoheptanedioate => LL-2,6-Diaminoheptanedioate + Succinate | cytosol | 3.5.1.18 | TD01GL000517 | -
Diaminopimelate epimerase | LL-2,6-Diaminoheptanedioate <=> Meso-2,6-Diaminoheptanedioate | cytosol | 5.1.1.7 | TD01GL003702 | -
Diaminopimelate decarboxylase | Meso-2,6-Diaminoheptanedioate + H+ => CO2 + L-Lysine | cytosol | 4.1.1.20 | TD01GL003703 | -
Lysine 2,3-aminomutase | L-Lysine <=> (3S)-3,6-Diaminohexanoate | cytosol | 5.4.3.2 | TD01GL002389 | -
L-allo-threonine dehydrogenase | L-Allo-threonine + NADP+ <=> L-2-Amino-3-oxobutanoate + NADPH + H+ | cytosol | 1.1.1.381 | TD01GL000893 | -
Homoserine kinase | ATP + L-Homoserine => ADP + O-Phospho-L-homoserine + H+ | cytosol | 2.7.1.39 | - | -
Threonine synthase | H2O + O-Phospho-L-homoserine => Phosphate + L-Threonine | cytosol | 4.2.3.1 | TD01GL000470 | -
Threonine aldolase | L-Threonine => Acetaldehyde + Glycine | cytosol | 4.1.2.48, 4.1.2.5 | TD01GL002593 or TD01GL000854 | -
Homoserine dehydrogenase (NADPH) | L-Homoserine + NADP+ <=> L-Aspartate 4-semialdehyde + NADPH + H+ | cytosol | 1.1.1.3 | - | -
Aspartate-semialdehyde dehydrogenase | Phosphate + L-Aspartate 4-semialdehyde + NADP+ <=> 4-Phospho-L-aspartate + NADPH + H+ | cytosol | 1.2.1.11 | TD01GL001630 | -
Dihydrodipicolinate synthase | L-Aspartate 4-semialdehyde + Pyruvate => 2,3-Dihydrodipicolinate + 2 H2O + H+ | cytosol | - | TD01GL003087 | -
Dihydrodipicolinate reductase (NADPH) | 2,3-Dihydrodipicolinate + NADPH + H+ => 2,3,4,5-Tetrahydrodipicolinate + NADP+ | cytosol | 1.3.1.26 | TD01GL000345 | -
Tetrahydrodipicolinate succinylase | H2O + 2,3,4,5-Tetrahydrodipicolinate + Succinyl-CoA => CoA + N-Succinyl-2-L-amino-6-oxoheptanedioate | cytosol | 2.3.1.117 | TD01GL000518 | -

Genes: TD01GL002593, TD01GL000854, TD01GL002389, TD01GL002787, TD01GL002006, TD01GL003369, TD01GL000520, TD01GL000517, TD01GL003702, TD01GL000345, TD01GL000470, TD01GL001630, TD01GL003703, TD01GL003087, TD01GL000893, TD01GL000518